KBase model GCF_000013945.1: Pantothenate and CoA biosynthesis
Organism: Leptospira borgpetersenii serovar Hardjo-bovis str. L550
11 reactions and 10 genes.
The model file names no subsystems; reactions are grouped by the subsystem or pathway that their identifiers have in BiGG, VMH, KEGG or MetaCyc, so a group may be only a fragment of its pathway.

1. CoA:apo-[acyl-carrier-protein] pantetheinephosphotransferase (rxn06023_c0), EC 2.7.8.-, 2.7.8.7
   CoA + apo-ACP <=> Adenosine 3-5-bisphosphate + ACP  (cytosol)
   Genes: LBL_RS05100
   KEGG R01625

2. ATP:pantothenate 4'-phosphotransferase (rxn12510_c0), EC 2.7.1.33
   ATP + PAN <=> ADP + H+ + 4-phosphopantothenate  (cytosol)
   Genes: LBL_RS14390
   KEGG R03018

3. (R)-4'-Phosphopantothenate:L-cysteine ligase (rxn09177_c0), EC 6.3.2.5
   CTP + L-Cysteine + 4-phosphopantothenate => PPi + CMP + 2 H+ + (R)-4'-Phosphopantothenoyl-L-cysteine  (cytosol)
   Genes: LBL_RS14945
   KEGG R04231

4. N-[(R)-4'-Phosphopantothenoyl]-L-cysteine carboxy-lyase (rxn02341_c0), EC 4.1.1.36
   H+ + (R)-4'-Phosphopantothenoyl-L-cysteine => CO2 + Phosphopantetheine  (cytosol)
   Genes: LBL_RS14940 and LBL_RS14945
   KEGG R03269

5. ATP:pantetheine-4'-phosphate adenylyltransferase (rxn02175_c0), EC 2.7.7.3
   ATP + Phosphopantetheine <=> PPi + Dephospho-CoA  (cytosol)
   Genes: LBL_RS01005
   KEGG R03035

6. ATP:dephospho-CoA 3'-phosphotransferase (rxn00100_c0), EC 2.7.1.24
   ATP + Dephospho-CoA => ADP + CoA + H+  (cytosol)
   Genes: LBL_RS13475
   KEGG R00130

7. (R)-4'-Phosphopantothenate:L-cysteine ligase (rxn12512_c0), EC 6.3.2.5, 6.3.2.51
   ATP + L-Cysteine + 4-phosphopantothenate => PPi + AMP + 2 H+ + (R)-4'-Phosphopantothenoyl-L-cysteine  (cytosol)
   Genes: LBL_RS14945
   KEGG R04230

8. (R)-Pantoate:NADP+ 2-oxidoreductase (rxn01790_c0), EC 1.1.1.169
   NADP + Pantoate <=> NADPH + H+ + 2-Dehydropantoate  (cytosol)
   Genes: LBL_RS00830 or LBL_RS15815
   KEGG R02472

9. 5,10-Methylenetetrahydrofolate:3-methyl-2-oxobutanoate hydroxymethyltransferase (rxn00912_c0), EC 2.1.2.11
   H2O + 3-Methyl-2-oxobutanoate + 5-10-Methylenetetrahydrofolate <=> Tetrahydrofolate + 2-Dehydropantoate  (cytosol)
   Genes: LBL_RS15190
   KEGG R01226

10. 2,3-Dihydroxy-3-methylbutanoate:NADP+ oxidoreductase (isomerizing) (rxn02186_c0), EC 1.1.1.86
   NADPH + H+ + ALCTT <=> NADP + 2,3-Dihydroxy-isovalerate  (cytosol)
   Genes: LBL_RS00830
   KEGG R03051

11. 2,3-Dihydroxy-3-methylbutanoate hydro-lyase (rxn00898_c0), EC 4.2.1.9
   2,3-Dihydroxy-isovalerate => H2O + 3-Methyl-2-oxobutanoate  (cytosol)
   Genes: LBL_RS05535
   KEGG R01209

Genes: LBL_RS14945, LBL_RS05535, LBL_RS13475, LBL_RS01005, LBL_RS05100, LBL_RS14390, LBL_RS00830, LBL_RS15815, LBL_RS15190, LBL_RS14940